Path2Models BMID000000140255: Retinol metabolism
Organism: Acinetobacter baumannii (strain ACICU)
2 reactions and 2 genes.
The model assigns no subsystems; reactions are grouped by the KEGG pathway of their KEGG reaction, so a group may be only a fragment of its pathway. Arrows are two-way because the pipeline did not curate directions.

1. retinol:NAD+ oxidoreductase, EC 1.1.1.1, 1.1.1.105
   H(+) + NADH(2-) + retinal <-> all-trans-retinol + NAD(+)  (intracellular)
   Genes: ACICU_01808 or ACICU_02973
   KEGG R02124

2. retinol: NADP+ oxidoreductase, EC 1.1.1.-, 1.1.1.105, 1.1.1.300
   H(+) + retinal + NADPH <-> all-trans-retinol + NADP(+)  (intracellular)
   Genes: ACICU_01808 or ACICU_02973
   KEGG R08379

Genes: ACICU_01808, ACICU_02973